Cardiolipin Biosynthesis CL(18:0/18:3(6Z,9Z,12Z)/20:0/20:3(8Z,11Z,14Z)) (SMP0084639, PW085657)

Organism: Caenorhabditis elegans
Category: Metabolic

Summary
Cardiolipin (CL) is an important component of the inner mitochondrial membrane where it constitutes about 20% of the total lipid composition. It is essential for the optimal function of numerous enzymes that are involved in mitochondrial energy metabolism (Wikipedia). Cardiolipin biosynthesis occurs mainly in the mitochondria, but there also exists an alternative synthesis route for CDP-diacylglycerol that takes place in the endoplasmic reticulum. This second route may supplement this pathway. All membrane-localized enzymes are coloured dark green in the image. First, dihydroxyacetone phosphate (or glycerone phosphate) from glycolysis is used by the cytosolic enzyme glycerol-3-phosphate dehydrogenase [NAD(+)] to synthesize sn-glycerol 3-phosphate. Second, the mitochondrial outer membrane enzyme glycerol-3-phosphate acyltransferase esterifies an acyl-group to the sn-1 position of sn-glycerol 3-phosphate to form 1-acyl-sn-glycerol 3-phosphate (lysophosphatidic acid or LPA). Third, the enzyme 1-acyl-sn-glycerol-3-phosphate acyltransferase converts LPA into phosphatidic acid (PA or 1,2-diacyl-sn-glycerol 3-phosphate) by esterifying an acyl-group to the sn-2 position of the glycerol backbone. PA is then transferred to the inner mitochondrial membrane to continue cardiolipin synthesis. Fourth, magnesium-dependent phosphatidate cytidylyltransferase catalyzes the conversion of PA into CDP-diacylglycerol. Fifth, CDP-diacylglycerol--glycerol-3-phosphate 3-phosphatidyltransferase synthesizes phosphatidylglycerophosphate (PGP). Sixth, phosphatidylglycerophosphatase and protein-tyrosine phosphatase dephosphorylates PGP to form phosphatidylglycerol (PG). Last, cardiolipin synthase catalyzes the synthesis of cardiolipin by transferring a phosphatidyl group from a second CDP-diacylglycerol to PG.

Steps
1. NADH + Dihydroxyacetone phosphate + Hydrogen Ion => NAD + Glycerol 3-phosphate; enzyme: Glycerol-3-phosphate dehydrogenase [NAD(+)], cytoplasmic (gpdh-2)
2. Stearoyl-CoA + Glycerol 3-phosphate => Coenzyme A + LPA(18:0/0:0); enzyme: Probable glycerol-3-phosphate acyltransferase, mitochondrial (acl-6)
3. LPA(18:0/0:0) + gamma-Linolenoyl-CoA => Coenzyme A + PA(18:0/18:3(6Z,9Z,12Z)); enzyme: Putative 1-acyl-sn-glycerol-3-phosphate acyltransferase acl-1 (acl-1)
4. Transport: PA(18:0/18:3(6Z,9Z,12Z)) [Mitochondrial Outer Membrane] => PA(18:0/18:3(6Z,9Z,12Z)) [Mitochondrial Inner Membrane]
5. PA(18:0/18:3(6Z,9Z,12Z)) + Cytidine triphosphate => CDP-DG(18:0/18:3(6Z,9Z,12Z)) + Pyrophosphate; enzyme: Phosphatidate cytidylyltransferase (cdgs-1); EC 2.7.7.41
6. CDP-DG(18:0/18:3(6Z,9Z,12Z)) + Glycerol 3-phosphate => Cytidine monophosphate + PGP(18:0/18:3(6Z,9Z,12Z)); enzyme: CDP-diacylglycerol--glycerol-3-phosphate 3-phosphatidyltransferase (pgs-1); EC 2.7.8.5
7. Water + PGP(18:0/18:3(6Z,9Z,12Z)) => Phosphate + PG(18:0/18:3(6Z,9Z,12Z)); enzyme: Uncharacterized protein (F13D11.3)
8. CDP-DG(20:0/20:3(8Z,11Z,14Z)) + PG(18:0/18:3(6Z,9Z,12Z)) => Cytidine monophosphate + CL(18:0/18:3(6Z,9Z,12Z)/20:0/20:3(8Z,11Z,14Z)); enzyme: Probable cardiolipin synthase (CMP-forming) (crls-1)

Linked pathways
Glycolysis via Dihydroxyacetone phosphate

Proteins
Probable glycerol-3-phosphate dehydrogenase 2 (gpdh-2, P34517); Probable cardiolipin synthase (CMP-forming) (crls-1, O01916); Uncharacterized protein (F13D11.3, Q19388); CDP-diacylglycerol--glycerol-3-phosphate 3-phosphatidyltransferase (pgs-1, Q9BL79); Phosphatidate cytidylyltransferase (cdgs-1, P53439); Putative 1-acyl-sn-glycerol-3-phosphate acyltransferase acl-1 (acl-1, Q93841); Probable glycerol-3-phosphate acyltransferase, mitochondrial (acl-6, Q22949)

Metabolites
CDP-DG(18:0/18:3(6Z,9Z,12Z)); CDP-DG(20:0/20:3(8Z,11Z,14Z)); CL(18:0/18:3(6Z,9Z,12Z)/20:0/20:3(8Z,11Z,14Z)); Coenzyme A; Cytidine monophosphate; Cytidine triphosphate; Dihydroxyacetone phosphate; Glycerol 3-phosphate; Hydrogen Ion; LPA(18:0/0:0); NAD; NADH; PA(18:0/18:3(6Z,9Z,12Z)); PG(18:0/18:3(6Z,9Z,12Z)); PGP(18:0/18:3(6Z,9Z,12Z)); Phosphate; Pyrophosphate; Stearoyl-CoA; Water; gamma-Linolenoyl-CoA